572010.4 (emmamglass/ProbioticsAndWomensHealth): Taurine and hypotaurine metabolism
Organism: Slackia isoflavoniconvertens
3 reactions and 3 genes.
The model file names no subsystems; reactions are grouped by the subsystem or pathway that their identifiers have in BiGG, VMH, KEGG or MetaCyc, so a group may be only a fragment of its pathway.
The model names genes by KEGG entries, such as ele:Elen_1728. These are probably homologs, not this organism's own genes.

reaction | equation | compartment | EC | gene rule | PMID
Acetyl-Coa:Phosphate Acetyltransferase | Phosphate + Acetyl-CoA ⇌ CoA + Acetylphosphate | cytosol | 2.3.1.8 | ele:Elen_1728 | -
Acetate Kinase (Ec:2.7.2.1) | ATP + Acetate ⇌ ADP + Acetylphosphate | cytosol | 2.7.2.1, 2.7.2.15 | shi:Shel_12210 | -
(5-L-Glutamyl)-Peptide:Taurine 5-Glutamyltransferase | Taurine + (5-L-Glutamyl)-peptide ⇌ 5-Glutamyl-taurine + Peptide | cytosol | 2.3.2.2 | hpaz:K756_11830 | -